Glycerophospholipid metabolism in Mycoplasmoides pneumoniae M29
Subsystem of 1441379.3 (emmamglass/PATHGENN), a genome-scale metabolic model of Mycoplasmoides pneumoniae M29. It holds 5 reactions and 5 genes.
The model file names no subsystems; reactions are grouped by the subsystem or pathway that their identifiers have in BiGG, VMH, KEGG or MetaCyc, so a group may be only a fragment of its pathway.
Gene identifiers with a prefix, such as mpn:MPN420, appear to be sequence matches in KEGG and can belong to other species.

1. Glycerophosphodiester phosphodiesterase (Glycerophosphoethanolamine), EC 3.1.4.2, 3.1.4.46
   Glycerophosphoethanolamine + H2O -> Aminoethanol + H+ + Glycerol-3-phosphate  (cytosol)
   Genes: mpn:MPN420 or mpn:MPN566

2. RXN-6841, EC 1.1.5.3, 1.1.99.5
   FAD + Glycerol-3-phosphate <-> Glycerone-phosphate + FADH2  (cytosol)
   Genes: mpb:C985_0051

3. CDPdiacylglycerol:sn-glycerol-3-phosphate 3-phosphatidyltransferase, EC 2.7.8.5
   CDP-diacylglycerol + Glycerol-3-phosphate <-> Phosphatidylglycerophosphate + CMP + H+  (cytosol)
   Genes: mpb:C985_0251

4. Sn-Glycero-3-Phosphocholine Glycerophosphohydrolase, EC 3.1.4.2, 3.1.4.46
   Glycerophosphocholine + H2O -> Choline + H+ + Glycerol-3-phosphate  (cytosol)
   Genes: mpn:MPN420 or mpn:MPN566

5. CTP:phosphatidate cytidyltransferase, EC 2.7.7.41
   1,2-diacyl-sn-glycerol 3-phosphate + CTP <-> PPi + CDP-diacylglycerol  (cytosol)
   Genes: mpn:MPN637

Genes: mpb:C985_0051, mpb:C985_0251, mpn:MPN420, mpn:MPN566, mpn:MPN637